Biosynthesis of secondary metabolites - Fervidobacterium islandicum (part 2 of 2)
KEGG pathway fia01110
Organism: Fervidobacterium islandicum (Prokaryotes > Bacteria > Thermotogota > Fervidobacterium)
Projected from a reference pathway through KEGG orthologs, so not all of it need apply to this organism.

[Further reactions]
- L-Cystathionine <=> L-Homocysteine. L-Cystathionine + H2O <=> L-Homocysteine + Ammonia + Pyruvate (R01286, EC 4.4.1.13). Catalysed by cysteine-S-conjugate beta-lyase: NA23_01565.
- L-Homocysteine <=> L-Methionine. 5-Methyltetrahydrofolate + L-Homocysteine <=> Tetrahydrofolate + L-Methionine (R00946, EC 2.1.1.13). Catalysed by 5-methyltetrahydrofolate--homocysteine methyltransferase: NA23_04810.
- 2-Oxo-5-methylthiopentanoic acid <=> Homomethionine. 2-Oxo-5-methylthiopentanoic acid + L-Amino acid <=> Homomethionine + 2-Oxo acid (R08622, EC 2.6.1.-). Catalysed by branched-chain amino acid aminotransferase: NA23_05395.
- D-Glycerate <=> 2-Phospho-D-glycerate. D-Glycerate + ATP <=> 2-Phospho-D-glycerate + ADP (R08572, EC 2.7.1.165). Catalysed by glycerate 2-kinase: NA23_07490.
- 2-Phospho-D-glycerate <=> Phosphoenolpyruvate. 2-Phospho-D-glycerate <=> Phosphoenolpyruvate + H2O (R00658, EC 4.2.1.11). Catalysed by enolase 1/2/3: eno (NA23_09640).
- 2-Phospho-D-glycerate <=> 3-Phospho-D-glycerate (R01518, EC 5.4.2.12). Catalysed by 2,3-bisphosphoglycerate-independent phosphoglycerate mutase: NA23_04620.
- Ammonia <=> Carbamoyl phosphate. ATP + Ammonia + HCO3- <=> ADP + Carbamoyl phosphate + H2O (R00150, EC 2.7.2.2). Catalysed by carbamate kinase: arcC (NA23_10430).
- Ammonia <=> L-Glutamine. L-Glutamine + H2O <=> L-Glutamate + Ammonia (R00256, EC 3.5.1.2). Catalysed by phosphoribosylformylglycinamidine synthase subunit PurQ / glutaminase: purQ (NA23_06925).
- L-Proline <=> (S)-1-Pyrroline-5-carboxylate. L-Proline + NAD+ <=> (S)-1-Pyrroline-5-carboxylate + NADH + H+ (R01248, EC 1.5.1.2). Catalysed by pyrroline-5-carboxylate reductase: proC (NA23_10085).
- L-Proline <=> (S)-1-Pyrroline-5-carboxylate. L-Proline + NADP+ <=> (S)-1-Pyrroline-5-carboxylate + NADPH + H+ (R01251, EC 1.5.1.2). Catalysed by pyrroline-5-carboxylate reductase: proC.
- ATP + Glycerol <=> ADP + sn-Glycerol 3-phosphate (R00847, EC 2.7.1.30). Catalysed by glycerol kinase: glpK (NA23_01150).
- Links Glycerol and Glycerone. Glycerol + NAD+ <=> Glycerone + NADH + H+ (R01034, EC 1.1.1.6). Catalysed by glycerol dehydrogenase: NA23_09365.
- Links Triacylglycerol and 1,2-Diacyl-sn-glycerol. Triacylglycerol + H2O <=> 1,2-Diacyl-sn-glycerol + Fatty acid (R02250, EC 3.1.1.3). Catalysed by triacylglycerol lipase: NA23_08610.
- Phosphatidate <=> CDP-diacylglycerol. CTP + Phosphatidate <=> Diphosphate + CDP-diacylglycerol (R01799, EC 2.7.7.41). Catalysed by phosphatidate cytidylyltransferase: NA23_00340.
- Phosphatidate <=> 1-Acyl-sn-glycerol 3-phosphate. Phosphatidate + CoA <=> 1-Acyl-sn-glycerol 3-phosphate + Acyl-CoA (R02241, EC 2.3.1.51). Catalysed by 1-acyl-sn-glycerol-3-phosphate acyltransferase: NA23_06585.
- 1,2-Diacyl-sn-glycerol <=> Phosphatidate. ATP + 1,2-Diacyl-sn-glycerol <=> ADP + Phosphatidate (R02240, EC 2.7.1.107). Catalysed by diacylglycerol kinase (ATP): NA23_05615.
- ADP <=> ATP. ATP + NDP <=> ADP + Nucleoside triphosphate (R00331, EC 2.7.4.6). Catalysed by nucleoside-diphosphate kinase: ndk (NA23_05650).
- L-Glutamate 5-semialdehyde <=> L-Glutamyl 5-phosphate. L-Glutamate 5-semialdehyde + Orthophosphate + NADP+ <=> L-Glutamyl 5-phosphate + NADPH + H+ (R03313, EC 1.2.1.41). Catalysed by glutamate-5-semialdehyde dehydrogenase: NA23_10075.
- L-Ornithine <=> Putrescine. L-Ornithine <=> Putrescine + CO2 (R00670, EC 4.1.1.17). Catalysed by ornithine decarboxylase: NA23_02655.
- S-Adenosylmethioninamine + Putrescine <=> Spermidine. S-Adenosylmethioninamine + Putrescine <=> 5'-Methylthioadenosine + Spermidine (R01920, EC 2.5.1.16). Catalysed by spermidine synthase: speE (NA23_08575).
- sn-Glycerol 3-phosphate <=> Glycerone phosphate. sn-Glycerol 3-phosphate + NAD+ <=> Glycerone phosphate + NADH + H+ (R00842, EC 1.1.1.94). Catalysed by glycerol-3-phosphate dehydrogenase (NAD(P)+): NA23_06395.
- sn-Glycerol 3-phosphate <=> Glycerone phosphate. sn-Glycerol 3-phosphate + NADP+ <=> Glycerone phosphate + NADPH + H+ (R00844, EC 1.1.1.94). Catalysed by glycerol-3-phosphate dehydrogenase (NAD(P)+): NA23_06395.
- sn-Glycerol 3-phosphate <=> Glycerone phosphate. sn-Glycerol 3-phosphate + FAD <=> Glycerone phosphate + FADH2 (R00848, EC 1.1.5.3). Catalysed by glycerol-3-phosphate dehydrogenase: NA23_04790.
- sn-Glycerol 3-phosphate <=> 1-Acyl-sn-glycerol 3-phosphate. Acyl phosphate + sn-Glycerol 3-phosphate <=> 1-Acyl-sn-glycerol 3-phosphate + Orthophosphate (R12241, EC 2.3.1.275). Catalysed by acyl phosphate:glycerol-3-phosphate acyltransferase: NA23_05790, plsY (NA23_06605).
- D-Ribulose 5-phosphate <=> D-Xylulose 5-phosphate (R01529, EC 5.1.3.1). Catalysed by ribulose-phosphate 3-epimerase: rpe (NA23_05490).
- D-Fructose 6-phosphate <=> D-Fructose 1,6-bisphosphate. ATP + D-Fructose 6-phosphate <=> ADP + D-Fructose 1,6-bisphosphate (R00756, EC 2.7.1.11). Catalysed by 6-phosphofructokinase 1: pfkA (NA23_09900); 6-phosphofructokinase 2: NA23_08785; ATP-dependent phosphofructokinase / diphosphate-dependent phosphofructokinase: NA23_07300, NA23_08660.
- D-Fructose 1,6-bisphosphate <=> Glycerone phosphate + D-Glyceraldehyde 3-phosphate (R01068, EC 4.1.2.13). Catalysed by fructose-bisphosphate aldolase, class II: fba (NA23_02765).
- D-Glyceraldehyde 3-phosphate <=> Glycerone phosphate (R01015, EC 5.3.1.1). Catalysed by triosephosphate isomerase (TIM): tpiA (NA23_01660).
- D-Glyceraldehyde 3-phosphate <=> 3-Phospho-D-glyceroyl phosphate. D-Glyceraldehyde 3-phosphate + Orthophosphate + NAD+ <=> 3-Phospho-D-glyceroyl phosphate + NADH + H+ (R01061, EC 1.2.1.12). Catalysed by glyceraldehyde 3-phosphate dehydrogenase (phosphorylating): gap (NA23_01650).
- D-Glyceraldehyde 3-phosphate + D-Fructose 6-phosphate <=> D-Erythrose 4-phosphate + D-Xylulose 5-phosphate. D-Fructose 6-phosphate + D-Glyceraldehyde 3-phosphate <=> D-Erythrose 4-phosphate + D-Xylulose 5-phosphate (R01067, EC 2.2.1.1). Catalysed by transketolase: NA23_06150, NA23_06155, NA23_09795.
- D-Glyceraldehyde 3-phosphate + Sedoheptulose 7-phosphate <=> D-Xylulose 5-phosphate + D-Ribose 5-phosphate. Sedoheptulose 7-phosphate + D-Glyceraldehyde 3-phosphate <=> D-Ribose 5-phosphate + D-Xylulose 5-phosphate (R01641, EC 2.2.1.1). Catalysed by transketolase: NA23_06150, NA23_06155, NA23_09795.
- D-Ribose 5-phosphate <=> 5-Phospho-alpha-D-ribose 1-diphosphate. ATP + D-Ribose 5-phosphate <=> AMP + 5-Phospho-alpha-D-ribose 1-diphosphate (R01049, EC 2.7.6.1). Catalysed by ribose-phosphate pyrophosphokinase: NA23_04305.
- D-Ribose 5-phosphate <=> D-Ribulose 5-phosphate (R01056, EC 5.3.1.6). Catalysed by ribose 5-phosphate isomerase B: rpiB (NA23_04920), NA23_06135.
- D-Glyceraldehyde 3-phosphate + Sedoheptulose 7-phosphate <=> D-Erythrose 4-phosphate + D-Fructose 6-phosphate. Sedoheptulose 7-phosphate + D-Glyceraldehyde 3-phosphate <=> D-Erythrose 4-phosphate + D-Fructose 6-phosphate (R08575, EC 2.2.1.2). Catalysed by transaldolase: fsa (NA23_09455).
- D-Fructose 6-phosphate <=> D-Fructose 1,6-bisphosphate. D-Fructose 1,6-bisphosphate + H2O <=> D-Fructose 6-phosphate + Orthophosphate (R00762, EC 3.1.3.11). Catalysed by fructose-1,6-bisphosphatase II: glpX (NA23_07900).
- D-Fructose 6-phosphate <=> D-Fructose 1,6-bisphosphate. Diphosphate + D-Fructose 6-phosphate <=> Orthophosphate + D-Fructose 1,6-bisphosphate (R00764, EC 2.7.1.90). Catalysed by ATP-dependent phosphofructokinase / diphosphate-dependent phosphofructokinase: NA23_07300, NA23_08660.
- L-2-Aminoadipate <=> 2-Oxoadipate. L-2-Aminoadipate + 2-Oxoglutarate <=> 2-Oxoadipate + L-Glutamate (R01939, EC 2.6.1.39). Catalysed by 2-aminoadipate transaminase: NA23_02020.
- 2-Oxoadipate <=> Glutaryl-CoA. 2-Oxoadipate + CoA + NAD+ <=> Glutaryl-CoA + CO2 + NADH + H+ (R01933, EC 1.2.1.-). Catalysed by dihydrolipoyl dehydrogenase: lpdA.
- Indole <=> L-Tryptophan. L-Serine + Indole <=> L-Tryptophan + H2O (R00674, EC 4.2.1.20). Catalysed by tryptophan synthase beta chain: NA23_06285.
- S-Adenosyl-L-methionine <=> S-Adenosylmethioninamine. S-Adenosyl-L-methionine + H+ <=> S-Adenosylmethioninamine + CO2 (R00178, EC 4.1.1.50). Catalysed by S-adenosylmethionine decarboxylase: speD (NA23_08580).
- 2,3,4,5-Tetrahydrodipicolinate <=> N-Acetyl-L-2-amino-6-oxopimelate. 2,3,4,5-Tetrahydrodipicolinate + Acetyl-CoA + H2O <=> N-Acetyl-L-2-amino-6-oxopimelate + CoA (R04364, EC 2.3.1.89). Catalysed by tetrahydrodipicolinate N-acetyltransferase: dapD (NA23_01850).
- (S)-Malate <=> Fumarate. (S)-Malate <=> Fumarate + H2O (R01082, EC 4.2.1.2). Catalysed by fumarate hydratase subunit alpha: NA23_03415; fumarate hydratase subunit beta: NA23_03410.
- D-Glucose 1-phosphate <=> alpha-D-Glucose 6-phosphate (R00959, EC 5.4.2.2). Catalysed by phosphoglucomutase: NA23_06460.
- alpha-D-Glucose 6-phosphate <=> beta-D-Glucose 6-phosphate (R02739, EC 5.3.1.9). Catalysed by glucose-6-phosphate isomerase: NA23_07595.
- 6-Phospho-D-gluconate <=> D-Ribulose 5-phosphate. 6-Phospho-D-gluconate + NADP+ <=> D-Ribulose 5-phosphate + CO2 + NADPH + H+ (R01528, EC 1.1.1.44). Catalysed by 6-phosphogluconate dehydrogenase: gndA (NA23_00805).
- 6-Phospho-D-gluconate <=> D-Ribulose 5-phosphate. 6-Phospho-D-gluconate + NAD+ <=> D-Ribulose 5-phosphate + CO2 + NADH + H+ (R10221, EC 1.1.1.343). Catalysed by 6-phosphogluconate dehydrogenase: gndA.
- alpha-D-Glucose 6-phosphate <=> beta-D-Fructose 6-phosphate (R02740, EC 5.3.1.9). Catalysed by glucose-6-phosphate isomerase: NA23_07595.
- alpha-D-Glucose 6-phosphate <=> D-Fructose 6-phosphate (R13199, EC 5.3.1.9). Catalysed by glucose-6-phosphate isomerase: NA23_07595.
- D-Glucose 1-phosphate <=> D-Glucose 6-phosphate (R08639, EC 5.4.2.2). Catalysed by phosphoglucomutase: NA23_06460.
- D-Glucose 6-phosphate <=> D-Glucose. ATP + D-Glucose <=> ADP + D-Glucose 6-phosphate (R00299, EC 2.7.1.2). Catalysed by glucokinase: NA23_01930, NA23_05065.
- D-Gluconic acid <=> 6-Phospho-D-gluconate. ATP + D-Gluconic acid <=> ADP + 6-Phospho-D-gluconate (R01737, EC 2.7.1.12). Catalysed by gluconokinase: NA23_00770, NA23_00785.
- D-Glucose 6-phosphate <=> D-Fructose 6-phosphate (R00771, EC 5.3.1.9). Catalysed by glucose-6-phosphate isomerase: NA23_07595.
- Starch <=> D-Glucose 1-phosphate. Starch + Orthophosphate <=> Amylose + D-Glucose 1-phosphate (R02111, EC 2.4.1.1). Catalysed by glycogen phosphorylase: NA23_09140; pullulanase: pulA (NA23_08910).
- Starch <=> Maltose + Dextrin. Starch <=> Dextrin + Maltose (R02112, EC 3.2.1.1, 3.2.1.133). Catalysed by alpha-amylase: NA23_07330, NA23_09645; cyclomaltodextrinase / maltogenic alpha-amylase / neopullulanase: NA23_01670.
- Maltodextrin <=> Maltose. Maltodextrin + H2O <=> Maltose (R11262, EC 3.2.1.1, 3.2.1.133). Catalysed by alpha-amylase: NA23_07330, NA23_09645; cyclomaltodextrinase / maltogenic alpha-amylase / neopullulanase: NA23_01670.
- Succinate <=> Succinyl-CoA. ATP + Succinate + CoA <=> ADP + Orthophosphate + Succinyl-CoA (R00405, EC 6.2.1.5). Catalysed by succinyl-CoA synthetase alpha subunit: NA23_01815; succinyl-CoA synthetase beta subunit: NA23_01810.
- Aminofructose 6-phosphate <=> Iminoerythrose 4-phosphate. Aminofructose 6-phosphate + D-Ribose 5-phosphate <=> Iminoerythrose 4-phosphate + Sedoheptulose 7-phosphate (R06590, EC 2.2.1.1). Catalysed by transketolase: NA23_06150, NA23_06155, NA23_09795.
- AMP <=> ADP. ATP + AMP <=> 2 ADP (R00127, EC 2.7.4.3). Catalysed by adenylate kinase: NA23_07020.
- IMP <=> 1-(5'-Phosphoribosyl)-5-formamido-4-imidazolecarboxamide. IMP + H2O <=> 1-(5'-Phosphoribosyl)-5-formamido-4-imidazolecarboxamide (R01127, EC 3.5.4.10). Catalysed by phosphoribosylaminoimidazolecarboxamide formyltransferase / IMP cyclohydrolase: NA23_07445, NA23_09835.
- IMP <=> Xanthosine 5'-phosphate. IMP + NAD+ + H2O <=> Xanthosine 5'-phosphate + NADH + H+ (R01130, EC 1.1.1.205). Catalysed by IMP dehydrogenase: guaB (NA23_02075).
- Xanthosine 5'-phosphate <=> Xanthine. Xanthosine 5'-phosphate + Diphosphate <=> Xanthine + 5-Phospho-alpha-D-ribose 1-diphosphate (R02142, EC 2.4.2.8). Catalysed by hypoxanthine phosphoribosyltransferase: hpt (NA23_10350).
- Xanthosine 5'-phosphate <=> Xanthosine. Xanthosine 5'-phosphate + H2O <=> Xanthosine + Orthophosphate (R02719, EC 3.1.3.5). Catalysed by 5'/3'-nucleotidase: surE (NA23_06480); 5'-nucleotidase / UDP-sugar diphosphatase: NA23_04490.
- Xanthosine <=> Xanthine. Xanthosine + Orthophosphate <=> Xanthine + alpha-D-Ribose 1-phosphate (R02297, EC 2.4.2.1). Catalysed by purine-nucleoside phosphorylase: NA23_00965, NA23_03805.
- L-Asparagine <=> L-Aspartate. L-Asparagine + H2O <=> L-Aspartate + Ammonia (R00485, EC 3.5.1.1). Catalysed by L-asparaginase: NA23_09525.
- L-Asparagine <=> L-Aspartate. ATP + L-Aspartate + L-Glutamine + H2O <=> AMP + Diphosphate + L-Asparagine + L-Glutamate (R00578, EC 6.3.5.4). Catalysed by asparagine synthase (glutamine-hydrolysing): asnB (NA23_00740).
- (S)-Lactate <=> Pyruvate. (S)-Lactate + NAD+ <=> Pyruvate + NADH + H+ (R00703, EC 1.1.1.27). Catalysed by L-lactate dehydrogenase: NA23_07165.
- 5-Phosphoribosylamine <=> 5-Phospho-alpha-D-ribose 1-diphosphate. 5-Phosphoribosylamine + Diphosphate + L-Glutamate <=> L-Glutamine + 5-Phospho-alpha-D-ribose 1-diphosphate + H2O (R01072, EC 2.4.2.14). Catalysed by amidophosphoribosyltransferase: purF (NA23_09820).
- L-Leucine <=> 4-Methyl-2-oxopentanoate. L-Leucine + 2-Oxoglutarate <=> 4-Methyl-2-oxopentanoate + L-Glutamate (R01090, EC 2.6.1.42). Catalysed by branched-chain amino acid aminotransferase: NA23_05395.
- Butanoyl-CoA <=> Crotonoyl-CoA. Butanoyl-CoA + FAD <=> FADH2 + Crotonoyl-CoA (R01175, EC 1.3.8.1). Catalysed by butyryl-CoA dehydrogenase: NA23_05750.
- alpha-D-Glucose <=> beta-D-Glucose (R01602, EC 5.1.3.3). Catalysed by aldose 1-epimerase: NA23_09545.
- beta-D-Glucose <=> beta-D-Glucose 6-phosphate. ATP + beta-D-Glucose <=> ADP + beta-D-Glucose 6-phosphate (R01600, EC 2.7.1.2). Catalysed by glucokinase: NA23_01930, NA23_05065.
- alpha-D-Glucose <=> alpha-D-Glucose 6-phosphate. ATP + alpha-D-Glucose <=> ADP + alpha-D-Glucose 6-phosphate (R01786, EC 2.7.1.2). Catalysed by glucokinase: NA23_01930, NA23_05065.
- N-Acetylornithine <=> N-Acetyl-L-glutamate 5-semialdehyde. N-Acetylornithine + 2-Oxoglutarate <=> N-Acetyl-L-glutamate 5-semialdehyde + L-Glutamate (R02283, EC 2.6.1.11). Catalysed by acetylornithine/N-succinyldiaminopimelate aminotransferase: NA23_01870.
- Prunasin <=> Mandelonitrile. Prunasin + H2O <=> Mandelonitrile + D-Glucose (R02558, EC 3.2.1.21). Catalysed by beta-glucosidase: NA23_02495, NA23_03895, bglX; beta-glucosidase: NA23_00190.
- N6-Acetyl-LL-2,6-diaminoheptanedioate <=> LL-2,6-Diaminoheptanedioate. N6-Acetyl-LL-2,6-diaminoheptanedioate + H2O <=> Acetate + LL-2,6-Diaminoheptanedioate (R02733, EC 3.5.1.47). Catalysed by N-acetyldiaminopimelate deacetylase: NA23_01890.
- Prunasin <=> Amygdalin. Prunasin + D-Glucose <=> Amygdalin + H2O (R02985, EC 3.2.1.21). Catalysed by beta-glucosidase: NA23_02495, NA23_03895, bglX; beta-glucosidase: NA23_00190.
- (S)-2-Methylbutanoyl-CoA <=> 2-Methylbut-2-enoyl-CoA. (S)-2-Methylbutanoyl-CoA + Acceptor <=> 2-Methylbut-2-enoyl-CoA + Reduced acceptor (R03172, EC 1.3.8.1). Catalysed by butyryl-CoA dehydrogenase: NA23_05750.
- 5-Phosphoribosylamine <=> 5'-Phosphoribosylglycinamide. ATP + 5-Phosphoribosylamine + Glycine <=> ADP + Orthophosphate + 5'-Phosphoribosylglycinamide (R04144, EC 6.3.4.13). Catalysed by phosphoribosylamine---glycine ligase: purD (NA23_09840).
- 5'-Phosphoribosylglycinamide <=> 5'-Phosphoribosyl-N-formylglycinamide. 10-Formyltetrahydrofolate + 5'-Phosphoribosylglycinamide <=> Tetrahydrofolate + 5'-Phosphoribosyl-N-formylglycinamide (R04325, EC 2.1.2.2). Catalysed by phosphoribosylglycinamide formyltransferase 1: purN (NA23_09825).
- 5'-Phosphoribosyl-N-formylglycinamide <=> 2-(Formamido)-N1-(5'-phosphoribosyl)acetamidine. ATP + 5'-Phosphoribosyl-N-formylglycinamide + L-Glutamine + H2O <=> ADP + Orthophosphate + 2-(Formamido)-N1-(5'-phosphoribosyl)acetamidine + L-Glutamate (R04463, EC 6.3.5.3). Catalysed by phosphoribosylformylglycinamidine synthase subunit PurS: purS (NA23_06920); phosphoribosylformylglycinamidine synthase subunit PurQ / glutaminase: purQ; phosphoribosylformylglycinamidine synthase subunit PurL: purL (NA23_06930).
- 2-(Formamido)-N1-(5'-phosphoribosyl)acetamidine <=> Aminoimidazole ribotide. ATP + 2-(Formamido)-N1-(5'-phosphoribosyl)acetamidine <=> ADP + Orthophosphate + Aminoimidazole ribotide (R04208, EC 6.3.3.1). Catalysed by phosphoribosylformylglycinamidine cyclo-ligase: NA23_09850.
- Aminoimidazole ribotide <=> 5-Carboxyamino-1-(5-phospho-D-ribosyl)imidazole. ATP + Aminoimidazole ribotide + HCO3- <=> ADP + Orthophosphate + 5-Carboxyamino-1-(5-phospho-D-ribosyl)imidazole (R07404, EC 6.3.4.18). Catalysed by 5-(carboxyamino)imidazole ribonucleotide synthase: NA23_06905.
- 5-Carboxyamino-1-(5-phospho-D-ribosyl)imidazole <=> 1-(5-Phospho-D-ribosyl)-5-amino-4-imidazolecarboxylate (R07405, EC 5.4.99.18). Catalysed by 5-(carboxyamino)imidazole ribonucleotide mutase: purE (NA23_06910).
- 1-(5-Phospho-D-ribosyl)-5-amino-4-imidazolecarboxylate <=> 1-(5'-Phosphoribosyl)-5-amino-4-(N-succinocarboxamide)-imidazole. ATP + 1-(5-Phospho-D-ribosyl)-5-amino-4-imidazolecarboxylate + L-Aspartate <=> ADP + Orthophosphate + 1-(5'-Phosphoribosyl)-5-amino-4-(N-succinocarboxamide)-imidazole (R04591, EC 6.3.2.6). Catalysed by phosphoribosylaminoimidazole-succinocarboxamide synthase: NA23_06915.
- 1-(5'-Phosphoribosyl)-5-amino-4-(N-succinocarboxamide)-imidazole <=> 1-(5'-Phosphoribosyl)-5-amino-4-imidazolecarboxamide. 1-(5'-Phosphoribosyl)-5-amino-4-(N-succinocarboxamide)-imidazole <=> Fumarate + 1-(5'-Phosphoribosyl)-5-amino-4-imidazolecarboxamide (R04559, EC 4.3.2.2). Catalysed by adenylosuccinate lyase: purB (NA23_09965).
- 1-(5'-Phosphoribosyl)-5-amino-4-imidazolecarboxamide <=> 1-(5'-Phosphoribosyl)-5-formamido-4-imidazolecarboxamide. 10-Formyltetrahydrofolate + 1-(5'-Phosphoribosyl)-5-amino-4-imidazolecarboxamide <=> Tetrahydrofolate + 1-(5'-Phosphoribosyl)-5-formamido-4-imidazolecarboxamide (R04560, EC 2.1.2.3). Catalysed by phosphoribosylaminoimidazolecarboxamide formyltransferase / IMP cyclohydrolase: NA23_07445, NA23_09835.
- UDP-glucose <=> Sucrose 6'-phosphate. UDP-glucose + D-Fructose 6-phosphate <=> UDP + Sucrose 6'-phosphate (R00766, EC 2.4.1.14). Catalysed by sucrose-phosphate synthase: NA23_02855.
- Sucrose <=> D-Fructose. Sucrose + H2O <=> D-Fructose + D-Glucose (R00801, EC 3.2.1.20). Catalysed by alpha-glucosidase: NA23_09030.
- Enzyme N6-(dihydrolipoyl)lysine + NAD+ <=> Enzyme N6-(lipoyl)lysine + NADH + H+ (R07618, EC 1.8.1.4). Catalysed by dihydrolipoyl dehydrogenase: lpdA.

[Other genes on the map]
- ppdK (NA23_04320): pyruvate, phosphate dikinase [K01006; EC 2.7.9.1]
- plsX (NA23_05305): phosphate acyltransferase PlsX [K03621; EC 2.3.1.274]

[Modules complete in this genome]
- Cysteine biosynthesis, serine => cysteine (M00021)
